A KEGG organism pathway
Organism: Pseudomonas fluorescens Pf0-1 (Prokaryotes > Bacteria > other Gammaproteobacteria > Pseudomonas)
Derived from the reference map by orthology, which does not show that the pathway is active here.

## Genes
  rpoB (Pfl01_5086): DNA-directed RNA polymerase subunit beta [K03043; EC 2.7.7.6]
  rpoC (Pfl01_5085): DNA-directed RNA polymerase subunit beta' [K03046; EC 2.7.7.6]
  rpoA (Pfl01_5055): DNA-directed RNA polymerase subunit alpha [K03040; EC 2.7.7.6]
  rpoZ (Pfl01_5550): DNA-directed RNA polymerase subunit omega [K03060; EC 2.7.7.6]

This pathway is RNA polymerase - Pseudomonas fluorescens Pf0-1.
KEGG pathway pfo03020
Class: Genetic Information Processing > Transcription
